AGORA2 Helicobacter pylori R037c: Glycerophospholipid metabolism
Organism: Helicobacter pylori R037c
143 reactions and 31 genes.
Reactions are grouped by the subsystem they have in other AGORA2 strains.

1. S-adenosylhomocysteine nucleosidase, EC 3.2.2.9
   S-Adenosyl-L-homocysteine + H2O => Adenine + S-Ribosyl-L-homocysteine  (cytoplasm)

2. 14-methyl-hexa-decanoyl-ACP[acyl-carrier-protein] transferase, EC 2.3.1.180
   14-methyl-hexa-decanoyl-ACP + CoA <=> acyl carrier protein + fa12coa,Anteiso-C17:0 CoA Anteisoheptadecanoyl-CoA  (cytoplasm)
   Genes: OUK_RS03850 or WP_001199035.1

3. 2-methylbutanoyl-CoA[acyl-carrier-protein] transferase, EC 2.3.1.180
   2-methylbutanoyl-CoA(4-) + acyl carrier protein <=> 2-methylbutanoyl-ACP,2-methylbutyryl-ACP + CoA  (cytoplasm)
   Genes: OUK_RS03850 or WP_001199035.1

4. 12-methyl-tetra-decanoyl-ACP[acyl-carrier-protein] transferase, EC 2.3.1.180
   12-methyl-tetra-decanoyl-ACP + CoA <=> acyl carrier protein + fa4coa,Anteiso-C15:0 CoA Anteisopentadecanoyl-CoA  (cytoplasm)
   Genes: OUK_RS03850 or WP_001199035.1

5. 2-methylpropionyl-CoA[acyl-carrier-protein] transferase, EC 2.3.1.180
   acyl carrier protein + isobutyryl-CoA(4-) <=> 2-methylpropionyl-ACP,isobutyryl-ACP + CoA  (cytoplasm)
   Genes: OUK_RS03850 or WP_001199035.1

6. 14-methyl-pentadecanoyl-ACP[acyl-carrier-protein] transferase, EC 2.3.1.180
   14-methyl-pentadecanoyl-ACP + CoA <=> acyl carrier protein + fa6coa,Iso-C16:0 CoA Isohexadecanoyl-CoA  (cytoplasm)
   Genes: OUK_RS03850 or WP_001199035.1

7. 15-methyl-hexa-decanoyl-ACP[acyl-carrier-protein] transferase, EC 2.3.1.180
   15-methyl-hexa-decanoyl-ACP + CoA <=> acyl carrier protein + fa11coa, Iso-C17:0 CoA Isoheptadecanoyl-CoA  (cytoplasm)
   Genes: WP_001199035.1 or OUK_RS03850

8. 13-methyl-tetra-decanoyl-ACP[acyl-carrier-protein] transferase, EC 2.3.1.180
   13-methyl-tetra-decanoyl-ACP + CoA <=> acyl carrier protein + fa3coa,Iso-C15:0 CoA Isopentadecanoyl-CoA  (cytoplasm)
   Genes: WP_001199035.1 or OUK_RS03850

9. 12-methyl-tridecanoyl-ACP[acyl-carrier-protein] transferase, EC 2.3.1.180
   12-methyl-tridecanoyl-ACP + CoA <=> acyl carrier protein + fa1coa,Iso-C14:0 CoA Isotetradecanoyl-CoA  (cytoplasm)
   Genes: WP_001199035.1 or OUK_RS03850

10. 3-methylbutanoyl-CoA[acyl-carrier-protein] transferase, EC 2.3.1.180
   acyl carrier protein + Isovaleryl-CoA <=> 3-methylbutanoyl-ACP,isovaleryl-ACP + CoA  (cytoplasm)
   Genes: WP_001199035.1 or OUK_RS03850

11. Malonyl CoAacyl carrier protein S malonyltransferase
   acyl carrier protein + Malonyl-CoA => CoA + Malonyl-[acyl-carrier protein]  (cytoplasm)
   Genes: WP_001199035.1 or OUK_RS03850

12. hexadecanoyl-ACP[acyl-carrier-protein] transferase, EC 2.3.1.180
   CoA + Palmitoyl-ACP (n-C16:0ACP) <=> acyl carrier protein + Palmitoyl-CoA (n-C16:0CoA)  (cytoplasm)
   Genes: WP_001199035.1 or OUK_RS03850

13. stearyl-ACP[acyl-carrier-protein] transferase, EC 2.3.1.180
   CoA + Octadecanoyl-ACP (n-C18:0ACP) <=> acyl carrier protein + Stearoyl-CoA (n-C18:0CoA)  (cytoplasm)
   Genes: WP_001199035.1 or OUK_RS03850

14. tetradecanoyl-ACP[acyl-carrier-protein] transferase, EC 2.3.1.180
   CoA + Myristoyl-ACP (n-C14:0ACP) <=> acyl carrier protein + Tetradecanoyl-CoA (n-C14:0CoA)  (cytoplasm)
   Genes: OUK_RS03850 or WP_001199035.1

15. myristoyl-1-acylglycerol-3-phosphate O-acyltransferase, EC 2.3.1.51
   1-tetradecanoyl-sn-glycerol 3-phosphate + Tetradecanoyl-CoA (n-C14:0CoA) => CoA + 1,2-ditetradecanoyl-sn-glycerol 3-phosphate  (cytoplasm)
   Genes: WP_000841274.1 or OUK_RS09885

16. CDP-diacylglycerol synthetase (n-C14:0), EC 2.7.7.41
   CTP + H+ + 1,2-ditetradecanoyl-sn-glycerol 3-phosphate => CDP-1,2-ditetradecanoylglycerol + Diphosphate  (cytoplasm)
   Genes: OUK_RS04450 or WP_000656884.1

17. CDP-Diacylglycerol pyrophostatase (n-C14:0), EC 3.6.1.26
   CDP-1,2-ditetradecanoylglycerol + H2O => CMP + 2 H+ + 1,2-ditetradecanoyl-sn-glycerol 3-phosphate  (cytoplasm)
   Genes: OUK_RS07660

18. Phosphatidylglycerol synthase (n-C14:0), EC 2.7.8.5
   CDP-1,2-ditetradecanoylglycerol + Glycerol 3-phosphate => CMP + H+ + Phosphatidylglycerophosphate (ditetradecanoyl, n-C14:0)  (cytoplasm)
   Genes: WP_001913693.1 or OUK_RS05495

19. phosphatidylglycerol phosphate phosphatase (n-C14:0), EC 3.1.3.27
   H2O + Phosphatidylglycerophosphate (ditetradecanoyl, n-C14:0) => Phosphatidylglycerol (ditetradecanoyl, n-C14:0) + phosphate  (cytoplasm)
   Genes: WP_000357243.1 or OUK_RS07000

20. Phosphatidylserine syntase (n-C14:0), EC 2.7.8.8
   CDP-1,2-ditetradecanoylglycerol + L-serine => CMP + H+ + phosphatidylserine (ditetradecanoyl, n-C14:0)  (cytoplasm)
   Genes: OUK_RS05220 or WP_001122183.1

21. Phosphatidylserine decarboxylase (n-C14:0), EC 4.1.1.65
   H+ + phosphatidylserine (ditetradecanoyl, n-C14:0) => CO2 + phosphatidylethanolamine (ditetradecanoyl, n-C14:0)  (cytoplasm)
   Genes: WP_000226148.1

22. stearoyl-1-acylglycerol-3-phosphate O-acyltransferase, EC 2.3.1.51
   1-octadecanoyl-sn-glycerol 3-phosphate + Stearoyl-CoA (n-C18:0CoA) => CoA + 1,2-dioctadecanoyl-sn-glycerol 3-phosphate  (cytoplasm)
   Genes: WP_000841274.1 or OUK_RS09885

23. CDP-diacylglycerol synthetase (n-C18:0), EC 2.7.7.41
   CTP + H+ + 1,2-dioctadecanoyl-sn-glycerol 3-phosphate => CDP-1,2-dioctadecanoylglycerol + Diphosphate  (cytoplasm)
   Genes: OUK_RS04450 or WP_000656884.1

24. CDP-Diacylglycerol pyrophostatase (n-C18:0), EC 3.6.1.26
   CDP-1,2-dioctadecanoylglycerol + H2O => CMP + 2 H+ + 1,2-dioctadecanoyl-sn-glycerol 3-phosphate  (cytoplasm)
   Genes: OUK_RS07660

25. Phosphatidylglycerol synthase (n-C18:0), EC 2.7.8.5
   CDP-1,2-dioctadecanoylglycerol + Glycerol 3-phosphate => CMP + H+ + Phosphatidylglycerophosphate (dioctadecanoyl, n-C18:0)  (cytoplasm)
   Genes: OUK_RS05495 or WP_001913693.1

26. phosphatidylglycerol phosphate phosphatase (n-C18:0), EC 3.1.3.27
   H2O + Phosphatidylglycerophosphate (dioctadecanoyl, n-C18:0) => Phosphatidylglycerol (dioctadecanoyl, n-C18:0) + phosphate  (cytoplasm)
   Genes: WP_000357243.1 or OUK_RS07000

27. stearoyl-cardiolipin synthase, EC 2.7.8.-
   2 Phosphatidylglycerol (dioctadecanoyl, n-C18:0) <=> cardiolipin (tetraoctadecanoyl, n-C18:0) + Glycerol  (cytoplasm)

28. anteisoheptadecanoyl-cardiolipin synthase, EC 2.7.8.-
   2 Phosphatidylglycerol (14-methyl-hexadecanoyl, anteiso-C17) <=> cardiolipin (14-methyl-hexadecanoyl, anteiso-C17) + Glycerol  (cytoplasm)

29. isoheptadecanoyl-cardiolipin synthase, EC 2.7.8.-
   2 Phosphatidylglycerol (15-methyl-hexadecanoyl, iso-C17) <=> cardiolipin (15-methyl-hexadecanoyl, iso-C17) + Glycerol  (cytoplasm)

30. Glycerol Kinase, EC 2.7.1.30
   ATP + Glycerol => ADP + Glycerol 3-phosphate + H+  (cytoplasm)

31. glycerol-3-phosphate acyltransferase (C12:0), EC 2.3.1.15
   Dodecanoyl-ACP (n-C12:0ACP) + Glycerol 3-phosphate => 1-acyl-sn-glycerol 3-phosphate(2-) + acyl carrier protein  (cytoplasm)
   Genes: WP_001913403.1 or (OUK_RS04380 and OUK_RS02740)

32. 1-tetradecanoyl-sn-glycerol 3-phosphate O-acyltransferase (n-C12:0), EC 2.3.1.51
   1-acyl-sn-glycerol 3-phosphate(2-) + Dodecanoyl-ACP (n-C12:0ACP) => acyl carrier protein + 1,2-didodecanoyl-sn-glycerol 3-phosphate  (cytoplasm)
   Genes: WP_000841274.1 or OUK_RS09885

33. CDP-diacylglycerol synthetase (n-C12:0), EC 2.7.7.41
   CTP + H+ + 1,2-didodecanoyl-sn-glycerol 3-phosphate => CDP-1,2-didodecanoylglycerol + Diphosphate  (cytoplasm)
   Genes: WP_000656884.1 or OUK_RS04450

34. CDP-Diacylglycerol pyrophostatase (n-C12:0), EC 3.6.1.26
   CDP-1,2-didodecanoylglycerol + H2O => CMP + 2 H+ + 1,2-didodecanoyl-sn-glycerol 3-phosphate  (cytoplasm)
   Genes: OUK_RS07660

35. Phosphatidylglycerol synthase (n-C12:0), EC 2.7.8.5
   CDP-1,2-didodecanoylglycerol + Glycerol 3-phosphate => CMP + H+ + Phosphatidylglycerophosphate (didodecanoyl, n-C12:0)  (cytoplasm)
   Genes: WP_001913693.1 or OUK_RS05495

36. phosphatidylglycerol phosphate phosphatase (n-C14:0), EC 3.1.3.27
   H2O + Phosphatidylglycerophosphate (didodecanoyl, n-C12:0) => Phosphatidylglycerol (didodecanoyl, n-C12:0) + phosphate  (cytoplasm)
   Genes: WP_000357243.1 or OUK_RS07000

37. Phosphatidylserine syntase (n-C12:0), EC 2.7.8.8
   CDP-1,2-didodecanoylglycerol + L-serine => CMP + H+ + phosphatidylserine (didodecanoyl, n-C12:0)  (cytoplasm)
   Genes: OUK_RS05220 or WP_001122183.1

38. Phosphatidylserine decarboxylase (n-C12:0), EC 4.1.1.65
   H+ + phosphatidylserine (didodecanoyl, n-C12:0) => CO2 + phosphatidylethanolamine (didodecanoyl, n-C12:0)  (cytoplasm)
   Genes: WP_000226148.1

39. glycerol-3-phosphate acyltransferase (C14:0), EC 2.3.1.15
   Glycerol 3-phosphate + Myristoyl-ACP (n-C14:0ACP) => 1-tetradecanoyl-sn-glycerol 3-phosphate + acyl carrier protein  (cytoplasm)
   Genes: WP_001913403.1 or (OUK_RS02740 and OUK_RS04380)

40. 1-tetradecanoyl-sn-glycerol 3-phosphate O-acyltransferase (n-C14:0), EC 2.3.1.51
   1-tetradecanoyl-sn-glycerol 3-phosphate + Myristoyl-ACP (n-C14:0ACP) => acyl carrier protein + 1,2-ditetradecanoyl-sn-glycerol 3-phosphate  (cytoplasm)
   Genes: OUK_RS09885 or WP_000841274.1

41. glycerol-3-phosphate acyltransferase (C14:1), EC 2.3.1.15
   Glycerol 3-phosphate + cis-tetradec-7-enoyl-[acyl-carrier protein] (n-C14:1) => 1-tetradec-7-enoyl-sn-glycerol 3-phosphate + acyl carrier protein  (cytoplasm)
   Genes: WP_001913403.1 or (OUK_RS02740 and OUK_RS04380)

42. 1-tetradec-7-enoyl-sn-glycerol 3-phosphate O-acyltransferase (n-C14:1), EC 2.3.1.51
   1-tetradec-7-enoyl-sn-glycerol 3-phosphate + cis-tetradec-7-enoyl-[acyl-carrier protein] (n-C14:1) => acyl carrier protein + 1,2-ditetradec-7-enoyl-sn-glycerol 3-phosphate  (cytoplasm)
   Genes: WP_000841274.1 or OUK_RS09885

43. CDP-diacylglycerol synthetase (n-C14:1), EC 2.7.7.41
   CTP + H+ + 1,2-ditetradec-7-enoyl-sn-glycerol 3-phosphate => CDP-1,2-ditetradec-7-enoylglycerol + Diphosphate  (cytoplasm)
   Genes: OUK_RS04450 or WP_000656884.1

44. CDP-Diacylglycerol pyrophostatase (n-C14:1), EC 3.6.1.26
   CDP-1,2-ditetradec-7-enoylglycerol + H2O => CMP + 2 H+ + 1,2-ditetradec-7-enoyl-sn-glycerol 3-phosphate  (cytoplasm)
   Genes: OUK_RS07660

45. Phosphatidylglycerol synthase (n-C14:1), EC 2.7.8.5
   CDP-1,2-ditetradec-7-enoylglycerol + Glycerol 3-phosphate => CMP + H+ + Phosphatidylglycerophosphate (ditetradec-7-enoyl, n-C14:1)  (cytoplasm)
   Genes: WP_001913693.1 or OUK_RS05495

46. phosphatidylglycerol phosphate phosphatase (n-C14:1), EC 3.1.3.27
   H2O + Phosphatidylglycerophosphate (ditetradec-7-enoyl, n-C14:1) => Phosphatidylglycerol (ditetradec-7-enoyl, n-C14:1) + phosphate  (cytoplasm)
   Genes: OUK_RS07000 or WP_000357243.1

47. Phosphatidylserine syntase (n-C14:1), EC 2.7.8.8
   CDP-1,2-ditetradec-7-enoylglycerol + L-serine => CMP + H+ + phosphatidylserine (ditetradec-7-enoyl, n-C14:1)  (cytoplasm)
   Genes: WP_001122183.1 or OUK_RS05220

48. Phosphatidylserine decarboxylase (n-C14:1), EC 4.1.1.65
   H+ + phosphatidylserine (ditetradec-7-enoyl, n-C14:1) => CO2 + phosphatidylethanolamine (ditetradec-7-enoyl, n-C14:1)  (cytoplasm)
   Genes: WP_000226148.1

49. glycerol-3-phosphate acyltransferase (C16:0), EC 2.3.1.15
   Glycerol 3-phosphate + Palmitoyl-ACP (n-C16:0ACP) => 1-hexadecanoyl-sn-glycerol 3-phosphate + acyl carrier protein  (cytoplasm)
   Genes: WP_001913403.1 or (OUK_RS02740 and OUK_RS04380)

50. palmitoyl-1-acylglycerol-3-phosphate O-acyltransferase, EC 2.3.1.51
   1-hexadecanoyl-sn-glycerol 3-phosphate + Palmitoyl-CoA (n-C16:0CoA) => CoA + 1,2-dihexadecanoyl-sn-glycerol 3-phosphate  (cytoplasm)
   Genes: OUK_RS09885 or WP_000841274.1

51. CDP-diacylglycerol synthetase (n-C16:0), EC 2.7.7.41
   CTP + H+ + 1,2-dihexadecanoyl-sn-glycerol 3-phosphate => CDP-1,2-dihexadecanoylglycerol + Diphosphate  (cytoplasm)
   Genes: WP_000656884.1 or OUK_RS04450

52. CDP-Diacylglycerol pyrophostatase (n-C16:0), EC 3.6.1.26
   CDP-1,2-dihexadecanoylglycerol + H2O => CMP + 2 H+ + 1,2-dihexadecanoyl-sn-glycerol 3-phosphate  (cytoplasm)
   Genes: OUK_RS07660

53. Phosphatidylglycerol synthase (n-C16:0), EC 2.7.8.5
   CDP-1,2-dihexadecanoylglycerol + Glycerol 3-phosphate => CMP + H+ + Phosphatidylglycerophosphate (dihexadecanoyl, n-C16:0)  (cytoplasm)
   Genes: OUK_RS05495 or WP_001913693.1

54. phosphatidylglycerol phosphate phosphatase (n-C16:0), EC 3.1.3.27
   H2O + Phosphatidylglycerophosphate (dihexadecanoyl, n-C16:0) => Phosphatidylglycerol (dihexadecanoyl, n-C16:0) + phosphate  (cytoplasm)
   Genes: WP_000357243.1 or OUK_RS07000

55. Phosphatidylserine syntase (n-C16:0), EC 2.7.8.8
   CDP-1,2-dihexadecanoylglycerol + L-serine => CMP + H+ + phosphatidylserine (dihexadecanoyl, n-C16:0)  (cytoplasm)
   Genes: WP_001122183.1 or OUK_RS05220

56. Phosphatidylserine decarboxylase (n-C16:0), EC 4.1.1.65
   H+ + phosphatidylserine (dihexadecanoyl, n-C16:0) => CO2 + phosphatidylethanolamine (dihexadecanoyl, n-C16:0)  (cytoplasm)
   Genes: WP_000226148.1

57. 1-hexadecanoyl-sn-glycerol 3-phosphate O-acyltransferase (n-C16:0), EC 2.3.1.51
   1-hexadecanoyl-sn-glycerol 3-phosphate + Palmitoyl-ACP (n-C16:0ACP) => acyl carrier protein + 1,2-dihexadecanoyl-sn-glycerol 3-phosphate  (cytoplasm)
   Genes: WP_000841274.1 or OUK_RS09885

58. glycerol-3-phosphate acyltransferase (C16:1), EC 2.3.1.15
   Glycerol 3-phosphate + cis-hexadec-9-enoyl-[acyl-carrier protein] (n-C16:1) => 1-hexadec-9-enoyl-sn-glycerol 3-phosphate + acyl carrier protein  (cytoplasm)
   Genes: WP_001913403.1 or (OUK_RS02740 and OUK_RS04380)

59. 1-hexadec-7-enoyl-sn-glycerol 3-phosphate O-acyltransferase (n-C16:1), EC 2.3.1.51
   1-hexadec-9-enoyl-sn-glycerol 3-phosphate + cis-hexadec-9-enoyl-[acyl-carrier protein] (n-C16:1) => acyl carrier protein + 1,2-dihexadec-9-enoyl-sn-glycerol 3-phosphate  (cytoplasm)
   Genes: OUK_RS09885 or WP_000841274.1

60. CDP-diacylglycerol synthetase (n-C16:1), EC 2.7.7.41
   CTP + H+ + 1,2-dihexadec-9-enoyl-sn-glycerol 3-phosphate => CDP-1,2-dihexadec-9-enoylglycerol + Diphosphate  (cytoplasm)
   Genes: OUK_RS04450 or WP_000656884.1

61. CDP-Diacylglycerol pyrophostatase (n-C16:1), EC 3.6.1.26
   CDP-1,2-dihexadec-9-enoylglycerol + H2O => CMP + 2 H+ + 1,2-dihexadec-9-enoyl-sn-glycerol 3-phosphate  (cytoplasm)
   Genes: OUK_RS07660

62. Phosphatidylglycerol synthase (n-C16:1), EC 2.7.8.5
   CDP-1,2-dihexadec-9-enoylglycerol + Glycerol 3-phosphate => CMP + H+ + Phosphatidylglycerophosphate (dihexadec-9-enoyl, n-C16:1)  (cytoplasm)
   Genes: OUK_RS05495 or WP_001913693.1

63. phosphatidylglycerol phosphate phosphatase (n-C16:1), EC 3.1.3.27
   H2O + Phosphatidylglycerophosphate (dihexadec-9-enoyl, n-C16:1) => Phosphatidylglycerol (dihexadec-9-enoyl, n-C16:1) + phosphate  (cytoplasm)
   Genes: OUK_RS07000 or WP_000357243.1

64. Phosphatidylserine syntase (n-C16:1), EC 2.7.8.8
   CDP-1,2-dihexadec-9-enoylglycerol + L-serine => CMP + H+ + phosphatidylserine (dihexadec-9-enoyl, n-C16:1)  (cytoplasm)
   Genes: WP_001122183.1 or OUK_RS05220

65. Phosphatidylserine decarboxylase (n-C16:1), EC 4.1.1.65
   H+ + phosphatidylserine (dihexadec-9-enoyl, n-C16:1) => CO2 + phosphatidylethanolamine (dihexadec-9enoyl, n-C16:1)  (cytoplasm)
   Genes: WP_000226148.1

66. glycerol-3-phosphate acyltransferase (C18:0), EC 2.3.1.15
   Glycerol 3-phosphate + Octadecanoyl-ACP (n-C18:0ACP) => 1-octadecanoyl-sn-glycerol 3-phosphate + acyl carrier protein  (cytoplasm)
   Genes: WP_001913403.1 or (OUK_RS02740 and OUK_RS04380)

67. 1-octadecanoyl-sn-glycerol 3-phosphate O-acyltransferase (n-C18:0), EC 2.3.1.51
   1-octadecanoyl-sn-glycerol 3-phosphate + Octadecanoyl-ACP (n-C18:0ACP) => acyl carrier protein + 1,2-dioctadecanoyl-sn-glycerol 3-phosphate  (cytoplasm)
   Genes: OUK_RS09885 or WP_000841274.1

68. glycerol-3-phosphate acyltransferase (C18:1), EC 2.3.1.15
   Glycerol 3-phosphate + cis-octadec-11-enoyl-[acyl-carrier protein] (n-C18:1) => 1-octadec-11-enoyl-sn-glycerol 3-phosphate + acyl carrier protein  (cytoplasm)
   Genes: WP_001913403.1 or (OUK_RS02740 and OUK_RS04380)

69. 1-octadec-7-enoyl-sn-glycerol 3-phosphate O-acyltransferase (n-C18:1), EC 2.3.1.51
   1-octadec-11-enoyl-sn-glycerol 3-phosphate + cis-octadec-11-enoyl-[acyl-carrier protein] (n-C18:1) => acyl carrier protein + 1,2-dioctadec-11-enoyl-sn-glycerol 3-phosphate  (cytoplasm)
   Genes: OUK_RS09885 or WP_000841274.1

70. CDP-diacylglycerol synthetase (n-C18:1), EC 2.7.7.41
   CTP + H+ + 1,2-dioctadec-11-enoyl-sn-glycerol 3-phosphate => CDP-1,2-dioctadec-11-enoylglycerol + Diphosphate  (cytoplasm)
   Genes: OUK_RS04450 or WP_000656884.1

71. CDP-Diacylglycerol pyrophostatase (n-C18:1), EC 3.6.1.26
   CDP-1,2-dioctadec-11-enoylglycerol + H2O => CMP + 2 H+ + 1,2-dioctadec-11-enoyl-sn-glycerol 3-phosphate  (cytoplasm)
   Genes: OUK_RS07660

72. Phosphatidylglycerol synthase (n-C18:1), EC 2.7.8.5
   CDP-1,2-dioctadec-11-enoylglycerol + Glycerol 3-phosphate => CMP + H+ + Phosphatidylglycerophosphate (dioctadec-11-enoyl, n-C18:1)  (cytoplasm)
   Genes: OUK_RS05495 or WP_001913693.1

73. phosphatidylglycerol phosphate phosphatase (n-C18:1), EC 3.1.3.27
   H2O + Phosphatidylglycerophosphate (dioctadec-11-enoyl, n-C18:1) => Phosphatidylglycerol (dioctadec-11-enoyl, n-C18:1) + phosphate  (cytoplasm)
   Genes: OUK_RS07000 or WP_000357243.1

74. Phosphatidylserine syntase (n-C18:1), EC 2.7.8.8
   CDP-1,2-dioctadec-11-enoylglycerol + L-serine => CMP + H+ + phosphatidylserine (dioctadec-11-enoyl, n-C18:1)  (cytoplasm)
   Genes: WP_001122183.1 or OUK_RS05220

75. Phosphatidylserine decarboxylase (n-C18:1), EC 4.1.1.65
   H+ + phosphatidylserine (dioctadec-11-enoyl, n-C18:1) => CO2 + phosphatidylethanolamine (dioctadec-11-enoyl, n-C18:1)  (cytoplasm)
   Genes: WP_000226148.1

76. anteisopentadecanoyl-glycerol-3-phosphate O-acyltransferase, EC 2.3.1.15
   fa4coa,Anteiso-C15:0 CoA Anteisopentadecanoyl-CoA + Glycerol 3-phosphate + H+ => 1-anteisopentadecanoyl-sn-glycerol 3-phosphate (12-methyl-tetradecanoyl, anteiso-C15) + CoA  (cytoplasm)
   Genes: WP_001913403.1 or (OUK_RS02740 and OUK_RS04380)

77. anteisopentadecanoyl-1-acylglycerol-3-phosphate O-acyltransferase, EC 2.3.1.51
   1-anteisopentadecanoyl-sn-glycerol 3-phosphate (12-methyl-tetradecanoyl, anteiso-C15) + fa4coa,Anteiso-C15:0 CoA Anteisopentadecanoyl-CoA => CoA + H+ + 1,2-dianteisopentadecanoyl-sn-glycerol 3-phosphate (12-methyl-tetradecanoyl, anteiso-C15)  (cytoplasm)
   Genes: OUK_RS09885 or WP_000841274.1

78. anteisopentadecanoyl-phosphatidate cytidylyltransferase, EC 2.7.7.41
   CTP + H+ + 1,2-dianteisopentadecanoyl-sn-glycerol 3-phosphate (12-methyl-tetradecanoyl, anteiso-C15) => CDP-1,2-dianteisopentadecanoylglycerol (12-methyl-tetradecanoyl, anteiso-C15) + Diphosphate  (cytoplasm)
   Genes: WP_000656884.1 or OUK_RS04450

79. anteisopentadecanoyl-CDPdiacylglycerolsn-glycerol-3-phosphate 3-phosphatidyltransferase, EC 2.7.8.5
   CDP-1,2-dianteisopentadecanoylglycerol (12-methyl-tetradecanoyl, anteiso-C15) + Glycerol 3-phosphate => CMP + H+ + Phosphatidylglycerophosphate (12-methyl-tetradecanoyl, anteiso-C15)  (cytoplasm)
   Genes: WP_001913693.1 or OUK_RS05495

80. anteisopentadecanoyl-Phosphatidylglycerophosphate phosphohydrolase, EC 3.1.3.27
   H2O + Phosphatidylglycerophosphate (12-methyl-tetradecanoyl, anteiso-C15) => Phosphatidylglycerol (12-methyl-tetradecanoyl, anteiso-C15) + phosphate  (cytoplasm)
   Genes: WP_000357243.1 or OUK_RS07000

81. anteisopentadecanoyl-CDPdiacylglycerol-serine O-phosphatidyltransferase, EC 2.7.8.8
   CDP-1,2-dianteisopentadecanoylglycerol (12-methyl-tetradecanoyl, anteiso-C15) + L-serine => CMP + H+ + Phosphatidylserine (12-methyl-tetradecanoyl, anteiso-C15)  (cytoplasm)
   Genes: WP_001122183.1 or OUK_RS05220

82. anteisopentadecanoyl-phosphatidylserine decarboxylase, EC 4.1.1.65
   H+ + Phosphatidylserine (12-methyl-tetradecanoyl, anteiso-C15) => CO2 + Phosphatidylethanolamine (12-methyl-tetradecanoyl, anteiso-C15)  (cytoplasm)
   Genes: WP_000226148.1

83. anteisoheptadecanoyl-glycerol-3-phosphate O-acyltransferase, EC 2.3.1.15
   fa12coa,Anteiso-C17:0 CoA Anteisoheptadecanoyl-CoA + Glycerol 3-phosphate => 1-anteisoheptadecanoyl-sn-glycerol 3-phosphate (14-methyl-hexadecanoyl, anteiso-C17) + CoA  (cytoplasm)
   Genes: WP_001913403.1 or (OUK_RS02740 and OUK_RS04380)

84. anteisoheptadecanoyl-1-acylglycerol-3-phosphate O-acyltransferase, EC 2.3.1.51
   1-anteisoheptadecanoyl-sn-glycerol 3-phosphate (14-methyl-hexadecanoyl, anteiso-C17) + fa12coa,Anteiso-C17:0 CoA Anteisoheptadecanoyl-CoA => CoA + 1,2-dianteisoheptadecanoyl-sn-glycerol 3-phosphate (14-methyl-hexadecanoyl, anteiso-C17)  (cytoplasm)
   Genes: WP_000841274.1 or OUK_RS09885

85. anteisoheptadecanoyl-phosphatidate cytidylyltransferase, EC 2.7.7.41
   CTP + H+ + 1,2-dianteisoheptadecanoyl-sn-glycerol 3-phosphate (14-methyl-hexadecanoyl, anteiso-C17) => CDP-1,2-dianteisoheptadecanoylglycerol (14-methyl-hexadecanoyl, anteiso-C17) + Diphosphate  (cytoplasm)
   Genes: OUK_RS04450 or WP_000656884.1

86. anteisoheptadecanoyl-CDPdiacylglycerolsn-glycerol-3-phosphate 3-phosphatidyltransferase, EC 2.7.8.5
   CDP-1,2-dianteisoheptadecanoylglycerol (14-methyl-hexadecanoyl, anteiso-C17) + Glycerol 3-phosphate => CMP + H+ + Phosphatidylglycerophosphate (14-methyl-hexadecanoyl, anteiso-C17)  (cytoplasm)
   Genes: WP_001913693.1 or OUK_RS05495

87. anteisoheptadecanoyl-Phosphatidylglycerophosphate phosphohydrolase, EC 3.1.3.27
   H2O + Phosphatidylglycerophosphate (14-methyl-hexadecanoyl, anteiso-C17) => Phosphatidylglycerol (14-methyl-hexadecanoyl, anteiso-C17) + phosphate  (cytoplasm)
   Genes: OUK_RS07000 or WP_000357243.1

88. anteisoheptadecanoyl-CDPdiacylglycerol-serine O-phosphatidyltransferase, EC 2.7.8.8
   CDP-1,2-dianteisoheptadecanoylglycerol (14-methyl-hexadecanoyl, anteiso-C17) + L-serine => CMP + H+ + Phosphatidylserine (14-methyl-hexadecanoyl, anteiso-C17)  (cytoplasm)
   Genes: WP_001122183.1 or OUK_RS05220

89. anteisoheptadecanoyl-phosphatidylserine decarboxylase, EC 4.1.1.65
   H+ + Phosphatidylserine (14-methyl-hexadecanoyl, anteiso-C17) => CO2 + Phosphatidylethanolamine (14-methyl-hexadecanoyl, anteiso-C17)  (cytoplasm)
   Genes: WP_000226148.1

90. isotetradecanoyl-glycerol-3-phosphate O-acyltransferase, EC 2.3.1.15
   Glycerol 3-phosphate + H+ + fa1coa,Iso-C14:0 CoA Isotetradecanoyl-CoA => 1-isotetradecanoyl-sn-glycerol 3-phosphate (12-methyl-tridecanoyl, iso-C14) + CoA  (cytoplasm)
   Genes: WP_001913403.1 or (OUK_RS04380 and OUK_RS02740)

91. isotetradecanoyl-1-acylglycerol-3-phosphate O-acyltransferase, EC 2.3.1.51
   1-isotetradecanoyl-sn-glycerol 3-phosphate (12-methyl-tridecanoyl, iso-C14) + fa1coa,Iso-C14:0 CoA Isotetradecanoyl-CoA => CoA + H+ + 1,2-diisotetradecanoyl-sn-glycerol 3-phosphate (12-methyl-tridecanoyl, iso-C14)  (cytoplasm)
   Genes: WP_000841274.1 or OUK_RS09885

92. isotetradecanoyl-phosphatidate cytidylyltransferase, EC 2.7.7.41
   CTP + H+ + 1,2-diisotetradecanoyl-sn-glycerol 3-phosphate (12-methyl-tridecanoyl, iso-C14) => CDP-1,2-diisotetradecanoylglycerol (12-methyl-tridecanoyl, iso-C14) + Diphosphate  (cytoplasm)
   Genes: WP_000656884.1 or OUK_RS04450

93. isotetradecanoyl-CDPdiacylglycerolsn-glycerol-3-phosphate 3-phosphatidyltransferase, EC 2.7.8.5
   CDP-1,2-diisotetradecanoylglycerol (12-methyl-tridecanoyl, iso-C14) + Glycerol 3-phosphate => CMP + H+ + Phosphatidylglycerophosphate (12-methyltridecanoyl, iso-C14)  (cytoplasm)
   Genes: WP_001913693.1 or OUK_RS05495

94. isotetradecanoyl-Phosphatidylglycerophosphate phosphohydrolase, EC 3.1.3.27
   H2O + Phosphatidylglycerophosphate (12-methyltridecanoyl, iso-C14) => Phosphatidylglycerol (12-methyltridecanoyl, iso-C14) + phosphate  (cytoplasm)
   Genes: OUK_RS07000 or WP_000357243.1

95. isotetradecanoyl-CDPdiacylglycerol-serine O-phosphatidyltransferase, EC 2.7.8.8
   CDP-1,2-diisotetradecanoylglycerol (12-methyl-tridecanoyl, iso-C14) + L-serine => CMP + H+ + Phosphatidylserine (12-methyl-tridecanoyl, iso-C14)  (cytoplasm)
   Genes: WP_001122183.1 or OUK_RS05220

96. isotetradecanoyl-phosphatidylserine decarboxylase, EC 4.1.1.65
   H+ + Phosphatidylserine (12-methyl-tridecanoyl, iso-C14) => CO2 + Phosphatidylethanolamine (12-methyl-tridecanoyl, iso-C14)  (cytoplasm)
   Genes: WP_000226148.1

97. isopentadecanoyl-glycerol-3-phosphate O-acyltransferase, EC 2.3.1.15
   Glycerol 3-phosphate + H+ + fa3coa,Iso-C15:0 CoA Isopentadecanoyl-CoA => 1-isopentadecanoyl-sn-glycerol 3-phosphate (13-methyl-tetradecanoyl, iso-C15) + CoA  (cytoplasm)
   Genes: WP_001913403.1 or (OUK_RS04380 and OUK_RS02740)

98. isopentadecanoyl-1-acylglycerol-3-phosphate O-acyltransferase, EC 2.3.1.51
   1-isopentadecanoyl-sn-glycerol 3-phosphate (13-methyl-tetradecanoyl, iso-C15) + fa3coa,Iso-C15:0 CoA Isopentadecanoyl-CoA => CoA + H+ + 1,2-diisopentadecanoyl-sn-glycerol 3-phosphate (13-methyl-tetradecanoyl, iso-C15)  (cytoplasm)
   Genes: OUK_RS09885 or WP_000841274.1

99. isopentadecanoyl-phosphatidate cytidylyltransferase, EC 2.7.7.41
   CTP + H+ + 1,2-diisopentadecanoyl-sn-glycerol 3-phosphate (13-methyl-tetradecanoyl, iso-C15) => CDP-1,2-diisopentadecanoylglycerol (13-methyl-tetradecanoyl, iso-C15) + Diphosphate  (cytoplasm)
   Genes: OUK_RS04450 or WP_000656884.1

100. isopentadecanoyl-CDPdiacylglycerolsn-glycerol-3-phosphate 3-phosphatidyltransferase, EC 2.7.8.5
   CDP-1,2-diisopentadecanoylglycerol (13-methyl-tetradecanoyl, iso-C15) + Glycerol 3-phosphate => CMP + H+ + Phosphatidylglycerophosphate (13-methyltetradecanoyl, iso-C15)  (cytoplasm)
   Genes: OUK_RS05495 or WP_001913693.1

101. isopentadecanoyl-Phosphatidylglycerophosphate phosphohydrolase, EC 3.1.3.27
   H2O + Phosphatidylglycerophosphate (13-methyltetradecanoyl, iso-C15) => Phosphatidylglycerol (13-methyltetradecanoyl, iso-C15) + phosphate  (cytoplasm)
   Genes: WP_000357243.1 or OUK_RS07000

102. isopentadecanoyl-CDPdiacylglycerol-serine O-phosphatidyltransferase, EC 2.7.8.8
   CDP-1,2-diisopentadecanoylglycerol (13-methyl-tetradecanoyl, iso-C15) + L-serine => CMP + H+ + Phosphatidylserine (13-methyl-tetradecanoyl, iso-C15)  (cytoplasm)
   Genes: OUK_RS05220 or WP_001122183.1

103. isopentadecanoyl-phosphatidylserine decarboxylase, EC 4.1.1.65
   H+ + Phosphatidylserine (13-methyl-tetradecanoyl, iso-C15) => CO2 + Phosphatidylethanolamine (13-methyl-tetradecanoyl, iso-C15)  (cytoplasm)
   Genes: WP_000226148.1

104. isohexadecanoyl-glycerol-3-phosphate O-acyltransferase, EC 2.3.1.15
   Glycerol 3-phosphate + H+ + fa6coa,Iso-C16:0 CoA Isohexadecanoyl-CoA => 1-isohexadecanoyl-sn-glycerol 3-phosphate (14-methyl-pentadecanoyl, iso-C16) + CoA  (cytoplasm)
   Genes: WP_001913403.1 or (OUK_RS02740 and OUK_RS04380)

105. isohexadecanoyl-1-acylglycerol-3-phosphate O-acyltransferase, EC 2.3.1.51
   1-isohexadecanoyl-sn-glycerol 3-phosphate (14-methyl-pentadecanoyl, iso-C16) + fa6coa,Iso-C16:0 CoA Isohexadecanoyl-CoA => CoA + H+ + 1,2-diisohexadecanoyl-sn-glycerol 3-phosphate (14-methyl-pentadecanoyl, iso-C16)  (cytoplasm)
   Genes: OUK_RS09885 or WP_000841274.1

106. isohexadecanoyl-phosphatidate cytidylyltransferase, EC 2.7.7.41
   CTP + H+ + 1,2-diisohexadecanoyl-sn-glycerol 3-phosphate (14-methyl-pentadecanoyl, iso-C16) => CDP-1,2-diisohexadecanoylglycerol (14-methyl-pentadecanoyl, iso-C16) + Diphosphate  (cytoplasm)
   Genes: OUK_RS04450 or WP_000656884.1

107. isohexadecanoyl-CDPdiacylglycerolsn-glycerol-3-phosphate 3-phosphatidyltransferase, EC 2.7.8.5
   CDP-1,2-diisohexadecanoylglycerol (14-methyl-pentadecanoyl, iso-C16) + Glycerol 3-phosphate => CMP + H+ + Phosphatidylglycerophosphate (14-methylpentadecanoyl, iso-C16)  (cytoplasm)
   Genes: WP_001913693.1 or OUK_RS05495

108. isohexadecanoyl-Phosphatidylglycerophosphate phosphohydrolase, EC 3.1.3.27
   H2O + Phosphatidylglycerophosphate (14-methylpentadecanoyl, iso-C16) => Phosphatidylglycerol (14-methylpentadecanoyl, iso-C16) + phosphate  (cytoplasm)
   Genes: WP_000357243.1 or OUK_RS07000

109. isohexadecanoyl-CDPdiacylglycerol-serine O-phosphatidyltransferase, EC 2.7.8.8
   CDP-1,2-diisohexadecanoylglycerol (14-methyl-pentadecanoyl, iso-C16) + L-serine => CMP + H+ + Phosphatidylserine (14-methyl-pentadecanoyl, iso-C16)  (cytoplasm)
   Genes: OUK_RS05220 or WP_001122183.1

110. isohexadecanoyl-phosphatidylserine decarboxylase, EC 4.1.1.65
   H+ + Phosphatidylserine (14-methyl-pentadecanoyl, iso-C16) => CO2 + Phosphatidylethanolamine (14-methyl-pentadecanoyl, iso-C16)  (cytoplasm)
   Genes: WP_000226148.1

111. isoheptadecanoyl-glycerol-3-phosphate O-acyltransferase, EC 2.3.1.15
   Glycerol 3-phosphate + fa11coa, Iso-C17:0 CoA Isoheptadecanoyl-CoA => 1-isoheptadecanoyl-sn-glycerol 3-phosphate (15-methyl-hexadecanoyl, iso-C17) + CoA  (cytoplasm)
   Genes: WP_001913403.1 or (OUK_RS04380 and OUK_RS02740)

112. isoheptadecanoyl-1-acylglycerol-3-phosphate O-acyltransferase, EC 2.3.1.51
   1-isoheptadecanoyl-sn-glycerol 3-phosphate (15-methyl-hexadecanoyl, iso-C17) + fa11coa, Iso-C17:0 CoA Isoheptadecanoyl-CoA => CoA + 1,2-diisoheptadecanoyl-sn-glycerol 3-phosphate (15-methyl-hexadecanoyl, iso-C17)  (cytoplasm)
   Genes: WP_000841274.1 or OUK_RS09885

113. isoheptadecanoyl-phosphatidate cytidylyltransferase, EC 2.7.7.41
   CTP + H+ + 1,2-diisoheptadecanoyl-sn-glycerol 3-phosphate (15-methyl-hexadecanoyl, iso-C17) => CDP-1,2-diisoheptadecanoylglycerol (15-methyl-hexadecanoyl, iso-C17) + Diphosphate  (cytoplasm)
   Genes: WP_000656884.1 or OUK_RS04450

114. isoheptadecanoyl-CDPdiacylglycerolsn-glycerol-3-phosphate 3-phosphatidyltransferase, EC 2.7.8.5
   CDP-1,2-diisoheptadecanoylglycerol (15-methyl-hexadecanoyl, iso-C17) + Glycerol 3-phosphate => CMP + H+ + Phosphatidylglycerophosphate (15-methyl-hexadecanoyl, iso-C17)  (cytoplasm)
   Genes: WP_001913693.1 or OUK_RS05495

115. isoheptadecanoyl-Phosphatidylglycerophosphate phosphohydrolase, EC 3.1.3.27
   H2O + Phosphatidylglycerophosphate (15-methyl-hexadecanoyl, iso-C17) => Phosphatidylglycerol (15-methyl-hexadecanoyl, iso-C17) + phosphate  (cytoplasm)
   Genes: OUK_RS07000 or WP_000357243.1

116. isoheptadecanoyl-CDPdiacylglycerol-serine O-phosphatidyltransferase, EC 2.7.8.8
   CDP-1,2-diisoheptadecanoylglycerol (15-methyl-hexadecanoyl, iso-C17) + L-serine => CMP + H+ + Phosphatidylserine (15-methyl-hexadecanoyl, iso-C17)  (cytoplasm)
   Genes: WP_001122183.1 or OUK_RS05220

117. isoheptadecanoyl-phosphatidylserine decarboxylase, EC 4.1.1.65
   H+ + Phosphatidylserine (15-methyl-hexadecanoyl, iso-C17) => CO2 + Phosphatidylethanolamine (15-methyl-hexadecanoyl, iso-C17)  (cytoplasm)
   Genes: WP_000226148.1

118. Glycerol-3-Phosphate Dehydrogenase (NAD), EC 1.1.1.94
   Glycerol 3-phosphate + NAD+ <=> Dihydroxyacetone phosphate + H+ + NADH  (cytoplasm)
   Genes: OUK_RS08095 or OUK_RS08095

119. glycerol-3-phosphate dehydrogenase (NADP), EC 1.1.1.94
   Glycerol 3-phosphate + NADP+ => Dihydroxyacetone phosphate + H+ + NADPH  (cytoplasm)
   Genes: OUK_RS08095 or OUK_RS08095

120. Phosphatidylserine syntase (n-C18:0), EC 2.7.8.8
   CDP-1,2-dioctadecanoylglycerol + L-serine => CMP + H+ + phosphatidylserine (dioctadecanoyl, n-C18:0)  (cytoplasm)
   Genes: OUK_RS05220 or WP_001122183.1

121. Phosphatidylserine decarboxylase (n-C18:0), EC 4.1.1.65
   H+ + phosphatidylserine (dioctadecanoyl, n-C18:0) => CO2 + phosphatidylethanolamine (dioctadecanoyl, n-C18:0)  (cytoplasm)
   Genes: WP_000226148.1

122. N-Acyl-L-amino-acid amidohydrolase
   N-Acyl-L-amino acid + H2O <=> R total + H+ + L-2-Amino acid  (cytoplasm)
   Genes: WP_000339217.1

123. 6-carboxyhexanoate-CoA ligase, EC 6.2.1.14
   ATP + CoA + Pimelate => AMP + Pimeloyl-CoA + Diphosphate  (cytoplasm)

124. Choline dehydrogenase (NADP)
   Choline + NADP+ <=> betaine aldehyde + H+ + NADPH  (cytoplasm)
   Genes: OUK_RS08615

125. diacylglycerol kinase (n-C12:0), EC 2.7.1.107
   1,2-Diacyl-sn-glycerol (didodecanoyl, n-C12:0) + ATP => ADP + H+ + 1,2-didodecanoyl-sn-glycerol 3-phosphate  (cytoplasm)
   Genes: OUK_RS06810 or WP_001279215.1

126. diacylglycerol kinase (n-C14:0), EC 2.7.1.107
   1,2-Diacyl-sn-glycerol (ditetradecanoyl, n-C14:0) + ATP => ADP + H+ + 1,2-ditetradecanoyl-sn-glycerol 3-phosphate  (cytoplasm)
   Genes: WP_001279215.1 or OUK_RS06810

127. diacylglycerol kinase (n-C14:1), EC 2.7.1.107
   1,2-Diacyl-sn-glycerol (ditetradec-7-enoyl, n-C14:1) + ATP => ADP + H+ + 1,2-ditetradec-7-enoyl-sn-glycerol 3-phosphate  (cytoplasm)
   Genes: WP_001279215.1 or OUK_RS06810

128. diacylglycerol kinase (n-C16:0), EC 2.7.1.107
   1,2-Diacyl-sn-glycerol (dihexadecanoyl, n-C16:0) + ATP => ADP + H+ + 1,2-dihexadecanoyl-sn-glycerol 3-phosphate  (cytoplasm)
   Genes: WP_001279215.1 or OUK_RS06810

129. diacylglycerol kinase (n-C16:1), EC 2.7.1.107
   1,2-Diacyl-sn-glycerol (dihexadec-9-enoyl, n-C16:1) + ATP => ADP + H+ + 1,2-dihexadec-9-enoyl-sn-glycerol 3-phosphate  (cytoplasm)
   Genes: WP_001279215.1 or OUK_RS06810

130. diacylglycerol kinase (n-C18:0), EC 2.7.1.107
   1,2-Diacyl-sn-glycerol (dioctadecanoyl, n-C18:0) + ATP => ADP + H+ + 1,2-dioctadecanoyl-sn-glycerol 3-phosphate  (cytoplasm)
   Genes: OUK_RS06810 or WP_001279215.1

131. diacylglycerol kinase (n-C18:1), EC 2.7.1.107
   1,2-Diacyl-sn-glycerol (dioctadec-11-enoyl, n-C18:1) + ATP => ADP + H+ + 1,2-dioctadec-11-enoyl-sn-glycerol 3-phosphate  (cytoplasm)
   Genes: WP_001279215.1 or OUK_RS06810

132. Ethanolamine-Phosphate Cytidylyltransferase, EC 2.7.7.14
   (2-Aminoethyl)phosphonate + CTP + H+ => CMP-2-aminoethylphosphonate + Diphosphate  (cytoplasm)
   Genes: OUK_RS09825

133. Phosphatidylcholine:Sterol O-Acyltransferase, EC 2.3.1.43
   cholesterol + Phosphatidylcholine => lysophosphatidylcholine + cholesterol ester  (cytoplasm)
   Genes: OUK_RS06335 or WP_000491929.1

134. Lysolecithin 2,3-acylmutase
   2-Acyl-Sn-Glycero-3-Phosphocholine <=> lysophosphatidylcholine  (cytoplasm)
   Genes: OUK_RS03775 or OUK_RS09515 or WP_000688465.1

135. anteisoheptadecanoyl-Diacylglycerol kinase, EC 2.7.1.107
   1,2-Dianteisoheptadecanoyl-sn-glycerol + ATP => ADP + H+ + 1,2-dianteisoheptadecanoyl-sn-glycerol 3-phosphate (14-methyl-hexadecanoyl, anteiso-C17)  (cytoplasm)
   Genes: WP_001279215.1 or OUK_RS06810

136. anteisopentadecanoyl-Diacylglycerol kinase, EC 2.7.1.107
   1,2-Dianteisopentadecanoyl-sn-glycerol + ATP => ADP + H+ + 1,2-dianteisopentadecanoyl-sn-glycerol 3-phosphate (12-methyl-tetradecanoyl, anteiso-C15)  (cytoplasm)
   Genes: WP_001279215.1 or OUK_RS06810

137. isoheptadecanoyl-Diacylglycerol kinase, EC 2.7.1.107
   1,2-Diisoheptadecanoyl-sn-glycerol + ATP => ADP + H+ + 1,2-diisoheptadecanoyl-sn-glycerol 3-phosphate (15-methyl-hexadecanoyl, iso-C17)  (cytoplasm)
   Genes: WP_001279215.1 or OUK_RS06810

138. isohexadecanoyl-Diacylglycerol kinase, EC 2.7.1.107
   1,2-Diisohexadecanoyl-sn-glycerol + ATP => ADP + H+ + 1,2-diisohexadecanoyl-sn-glycerol 3-phosphate (14-methyl-pentadecanoyl, iso-C16)  (cytoplasm)
   Genes: WP_001279215.1 or OUK_RS06810

139. isopentadecanoyl-Diacylglycerol kinase, EC 2.7.1.107
   1,2-Diisopentadecanoyl-sn-glycerol + ATP => ADP + H+ + 1,2-diisopentadecanoyl-sn-glycerol 3-phosphate (13-methyl-tetradecanoyl, iso-C15)  (cytoplasm)
   Genes: OUK_RS06810 or WP_001279215.1

140. isotetradecanoyl-Diacylglycerol kinase, EC 2.7.1.107
   1,2-Diisotetradecanoyl-sn-glycerol + ATP => ADP + H+ + 1,2-diisotetradecanoyl-sn-glycerol 3-phosphate (12-methyl-tridecanoyl, iso-C14)  (cytoplasm)
   Genes: WP_001279215.1 or OUK_RS06810

141. CTP:N-methylethanolamine-phosphate cytidylyltransferase
   N-methylethanolaminium phosphate(1-) + CTP + H+ <=> CDP-N-methylethanolamine + Diphosphate  (cytoplasm)
   Genes: OUK_RS05480

142. Phosphoethanolamine Cytidyltransferase, EC 2.7.7.14
   CTP + O-phosphonatoethanaminium(1-) + H+ => CDP-ethanolamine(1-) + Diphosphate  (cytoplasm)
   Genes: OUK_RS09825

143. Alkyl Acylglycerol Phosphoethanolamine Transferase
   1-alkyl 2-acylglycerol + CDP-ethanolamine(1-) + H+ => 1-alkyl 2-acylglycerol 3-phosphoethanolamine + CMP + H2O  (cytoplasm)
   Genes: OUK_RS05950 or WP_000967115.1

Genes: OUK_RS03850, WP_001199035.1, WP_000841274.1, OUK_RS09885, OUK_RS05950, WP_000967115.1, WP_000339217.1, OUK_RS07660, OUK_RS08615, OUK_RS06810, WP_001279215.1, WP_000656884.1, OUK_RS04450, OUK_RS09825, WP_001913403.1, OUK_RS04380, OUK_RS02740, OUK_RS08095, OUK_RS06335, WP_000491929.1, OUK_RS03775, OUK_RS09515, WP_000688465.1, OUK_RS05480, WP_000357243.1, OUK_RS07000, WP_001913693.1, OUK_RS05495, WP_000226148.1, OUK_RS05220, WP_001122183.1